Plant polysaccharide degradation in Enterococcus faecalis UAA409
Subsystem of AGORA2 Enterococcus faecalis UAA409, a genome-scale metabolic model of Enterococcus faecalis UAA409, version 2.01. It holds 3 reactions.

1. Beta-2-1 fructan degradation, extracellular (KESTOASEe), EC 3.2.1.65
   2 Water + Kestose (2 fru, 1 glc inulin-type fructo-oligosaccharide) -> 2 D-Fructose + D-glucose  (extracellular space)

2. Beta-2-1 fructan degradation, extracellular (KESTOPTASEe), EC 3.2.1.65
   4 Water + Kestopentaose (4 fru, 1 glc inulin-type fructo-oligosaccharide) -> 4 D-Fructose + D-glucose  (extracellular space)

3. Beta-2-1 fructan degradation, extracellular (KESTOTTRASEe), EC 3.2.1.65
   3 Water + Kestotetraose (3 fru, 1 glc inulin-type fructo-oligosaccharide) -> 3 D-Fructose + D-glucose  (extracellular space)